Histidine metabolism in an organism or community that the file does not name
Subsystem of CS_La_W_Cu_mxalafor_bd_faeii_unbd (mkulyashov/20ZR_CS_GSM_model_mSystems), a genome-scale metabolic model of an organism or community that the file does not name. It holds 9 reactions and 11 genes.
The model file names no subsystems; reactions are grouped by the subsystem or pathway that their identifiers have in BiGG, VMH, KEGG or MetaCyc, so a group may be only a fragment of its pathway.

1. ribose-phosphate pyrophosphokinase, EC 2.7.6.1
   ATP + D-ribose 5-phosphate -> H+ + AMP + 5-phospho-alpha-D-ribose 1-diphosphate  (cytosol)
   Genes: MEALZ_3369 or MEALZ_3129

2. atp phosphoribosyltransferase, EC 2.4.2.17
   ATP + 5-phospho-alpha-D-ribose 1-diphosphate -> diphosphate + phosphoribosyl-ATP  (cytosol)
   Genes: MEALZ_0637 or MEALZ_3059

3. phosphoribosyl-atp pyrophosphatase, EC 3.6.1.31
   H2O + phosphoribosyl-ATP -> H+ + diphosphate + 1-(5-phospho-D-ribosyl)-AMP  (cytosol)
   Genes: MEALZ_0078

4. phosphoribosyl-amp cyclohydrolase, EC 3.5.4.19
   H2O + 1-(5-phospho-D-ribosyl)-AMP -> 1-(5-phosphoribosyl)-5-[(5-phosphoribosylamino)methylideneamino]imidazole-4-carboxamide  (cytosol)
   Genes: MEALZ_0077 or MEALZ_0824

5. 1-(5-phosphoribosyl)-5-[(5- phosphoribosylamino)methylideneamino] imidazole-4-carboxamide isomerase, EC 5.3.1.16
   1-(5-phosphoribosyl)-5-[(5-phosphoribosylamino)methylideneamino]imidazole-4-carboxamide -> phosphoribulosylformimino-AICAR-P  (cytosol)
   Genes: MEALZ_0075

6. imidazole-glycerol-3-phosphate synthase, EC 2.4.2.-, 4.1.3.-, 4.3.2.
   L-glutamine + phosphoribulosylformimino-AICAR-P -> H+ + L-glutamate + aminoimidazole carboxamide ribonucleotide + D-erythro-imidazole-glycerol-phosphate  (cytosol)
   Genes: MEALZ_0074

7. imidazoleglycerol-phosphate dehydratase, EC 4.2.1.19
   D-erythro-imidazole-glycerol-phosphate -> H2O + imidazole acetol-phosphate  (cytosol)
   Genes: MEALZ_0073

8. histidinol-phosphatase, EC 3.1.3.15
   H2O + L-histidinol-phosphate -> phosphate + histidinol  (cytosol)

9. histidinol dehydrogenase, EC 1.1.1.23
   H2O + 2 NAD+ + histidinol -> 3 H+ + 2 NADH + L-histidine  (cytosol)
   Genes: MEALZ_0636